AGORA2 Staphylococcus aureus subsp aureus LGA251: genome-scale metabolic model of Staphylococcus aureus subsp aureus LGA251 (version 2.01)
AGORA2 reconstructs the metabolism of human-associated microbes: drafts from KBase/ModelSEED refined with the DEMETER pipeline (Heinken et al. 2023, PMID 36658342).

The model has 1430 reactions, 1193 metabolites and 836 genes. Metabolites by compartment: cytosol 1018, extracellular space 175.

Subsystems (reactions, genes):
- Transport, extracellular: 200, 148
- Exchange/demand reaction: 192, 113
- Glycerophospholipid metabolism: 161, 22
- Fatty acid synthesis: 124, 11
- Cell wall biosynthesis: 74, 32
- Nucleotide interconversion: 67, 30
- Valine, leucine, and isoleucine metabolism: 33, 26
- Glycolysis/gluconeogenesis: 32, 32
- Ubiquinone and other terpenoid-quinone biosynthesis: 24, 9
- Arginine and proline metabolism: 24, 26
- Folate metabolism: 24, 18
- Glycine, serine, alanine, and threonine metabolism: 23, 24
- Pyrimidine synthesis: 23, 14
- Pyruvate metabolism: 22, 27
- Citric acid cycle: 20, 21
- Methionine and cysteine metabolism: 19, 21
- Pentose phosphate pathway: 19, 18
- Peptide metabolism: 18, 3
- Histidine metabolism: 17, 16
- Reactions with no subsystem: 15, 21
- Vitamin B2 metabolism: 14, 13
- Aminosugar metabolism: 13, 17
- Vitamin B12 metabolism: 11, 3
- CoA synthesis: 11, 11
- Purine synthesis: 11, 12
- Phenylalanine metabolism: 11, 13
- Pyrimidine catabolism: 11, 5
- Purine catabolism: 10, 9
- Drug metabolism: 10, 4
- Heme synthesis: 10, 10
- NAD metabolism: 10, 8
- Galactose metabolism: 9, 6
- Tryptophan metabolism: 9, 14
- Fatty acid oxidation: 9, 8
- Thiamine metabolism: 9, 9
- Lysine metabolism: 8, 11
- Alanine and aspartate metabolism: 8, 9
- Glutamate metabolism: 7, 8
- Terpenoid backbone biosynthesis: 7, 5
- Glyoxylate and dicarboxylate metabolism: 7, 8
- Glutathione metabolism: 6, 4
- Urea cycle: 6, 6
- Cholesterol metabolism: 6, 5
- Fructose and mannose metabolism: 6, 6
- Propanoate metabolism: 5, 7
- Butanoate metabolism: 5, 5
- Biotin metabolism: 5, 6
- Squalene and cholesterol synthesis: 5, 5
- Starch and sucrose metabolism: 5, 3
- Unassigned: 5, 4
- Vitamin B6 metabolism: 4, 5
- Beta-alanine metabolism: 4, 3
- Nucleotide salvage pathway: 4, 4
- Pentose and glucuronate interconversions: 3, 3
- Tetrahydrobiopterin metabolism: 3, 2
- Naphthalene degradation: 3, 1
- Inositol phosphate metabolism: 3, 1
- Tyrosine metabolism: 3, 6
- ROS detoxification: 3, 8
- Polycyclic aromatic hydrocarbon degradation: 2, 1
- Aminobenzoate degradation: 2, 2
- Methane metabolism: 2, 2
- Oxidative phosphorylation: 2, 5
- tRNA Charging: 2, 2
- Nitrogen metabolism: 2, 1
- Sulfur metabolism: 2, 4
- Benzoate degradation: 1, 1
- Miscellaneous: 1, 0
- Selenoamino acid metabolism: 1, 1
- Biosynthesis of siderophore group nonribosomal peptides: 1, 1
- Lipoate metabolism: 1, 2
- Others: 1, 1